Folate metabolism in Enterococcus faecium EnGen0316
Subsystem of AGORA2 Enterococcus faecium EnGen0316, a genome-scale metabolic model of Enterococcus faecium EnGen0316, version 2.01. It holds 22 reactions and 30 genes.

- 5-formyltetrahydrofolate(2-) + L-glutamate <-> H+ + N-Formyl-L-glutamate + 5,6,7,8-Tetrahydrofolate in the cytosol. 5-Formyltetrahydrofolate:L-glutamate N-formiminotransferase, encoded by UKG_RS11060 or WP_002287372.1.
- 7,8-Dihydrofolate + H+ + NADPH <-> NADP+ + 5,6,7,8-Tetrahydrofolate in the cytosol. Dihydrofolate Reductase (EC 1.5.1.3), encoded by 1158647.3.1958_12.peg or 1158647.3.2023_12.peg or 1158647.3.2270_12.peg or 1158647.3.2272_12.peg or 1158647.3.2621_12.peg. Rhea 15012; KEGG R00939; MetaNetX MNXR97401.
- ATP + L-glutamate + 5,6,7,8-Tetrahydrofolate -> ADP + H+ + phosphate + Tetrahydrofolyl-[Glu](2) in the cytosol. TetrahydrofolateL-glutamate gamma-ligase (ADP-forming) (EC 6.3.2.17), encoded by 1158647.3.1624_11_19.peg. MetaNetX MNXR82872.
- ATP + Formate + 5,6,7,8-Tetrahydrofolate -> 10-Formyltetrahydrofolate + ADP + phosphate in the cytosol. Formate-Tetrahydrofolate Ligase (EC 6.3.2.17), encoded by E6A31_RS06310 or UKG_RS16770. MetaNetX MNXR2319.
- 10-Formyltetrahydrofolate + ATP + 4 L-glutamate -> 10-formyltetrahydrofolate-[Glu](5) + ADP + 3 H2O + H+ + phosphate in the cytosol. Folylpolyglutamate Synthetase (10Fthf) (EC 6.3.2.17), encoded by UKG_RS13075 and UKG_RS13075. MetaNetX MNXR81305.
- H2O + 5,10-Methenyltetrahydrofolate <-> 10-Formyltetrahydrofolate + H+ in the cytosol. Methenyltetrahydrofolate Cyclohydrolase (EC 3.5.4.9), encoded by (E6A31_RS06310 or UKG_RS16770) or (UKG_RS07615 and UKG_RS07615). Rhea 23703; KEGG R01655; MetaNetX MNXR101748.
- 5-Formiminotetrahydrofolate + L-glutamate <-> N-Formimidoyl-L-glutamate + H+ + 5,6,7,8-Tetrahydrofolate in the cytosol. Glutamate formiminotransferase (EC 2.1.2.5) @ Glutamate formyltransferase, encoded by WP_002287372.1 or UKG_RS11060. MetaNetX MNXR32839.
- Glycine + NAD+ + 5,6,7,8-Tetrahydrofolate -> CO2 + 5,10-Methylenetetrahydrofolate + NADH + Ammonium in the cytosol. Glycine Cleavage System (EC 2.1.2.10), encoded by WP_002288010.1 or UKG_RS17420. MetaNetX MNXR83036.
- 5-Methyltetrahydrofolate + NADP+ <-> 2 H+ + 5,10-Methylenetetrahydrofolate + NADPH in the cytosol. methylenetetrahydrofolate reductase NADPH2 (EC 1.5.1.20), no gene assigned. MetaNetX MNXR3645.
- 5,10-Methylenetetrahydrofolate + NADP+ <-> 5,10-Methenyltetrahydrofolate + NADPH in the cytosol. Methylenetetrahydrofolate Dehydrogenase (NADP) (EC 1.5.1.5), encoded by UKG_RS07615 and UKG_RS07615. Rhea 22815; KEGG R01220; MetaNetX MNXR101749.
- 5-formyltetrahydrofolate(2-) + H+ <-> H2O + 5,10-Methenyltetrahydrofolate in the cytosol. aminomethyltransferase, encoded by WP_002288010.1 or UKG_RS17420. MetaNetX MNXR2272.
- N2-Formyl-N1-(5-phospho-D-ribosyl)glycinamide + 2 H+ + 5,6,7,8-Tetrahydrofolate <-> N1-(5-Phospho-D-ribosyl)glycinamide + H2O + 5,10-Methenyltetrahydrofolate in the cytosol. rxn03005, encoded by WP_002288010.1 or UKG_RS17420.
- 7,8-dihydroneopterin 3-triphosphate(4-) + 3 H2O -> Dihydroneopterin + 2 H+ + 3 phosphate in the cytosol. alkaline phosphatase (Dihydroneopterin) (EC 3.1.3.1), encoded by WP_002303943.1 or E6A31_RS02715. MetaNetX MNXR603.
- meso-2,6-Diaminoheptanedioate + H2O + NADP+ <-> H+ + L-2-Amino-6-oxopimelate + NADPH + Ammonium in the cytosol. Meso-diaminopimelate D-dehydrogenase (EC 1.4.1.16), encoded by 1158647.3.495.peg. MetaNetX MNXR93769.
- 2-Amino-4-hydroxy-6-hydroxymethyl-7,8-dihydropteridine + 4-Aminobenzoate -> Dihydropteroate + H2O in the cytosol. dihydropteroate synthase (EC 2.5.1.15), encoded by aroA. MetaNetX MNXR1587.
- ATP + Dihydropteroate + L-glutamate -> ADP + 7,8-Dihydrofolate + H+ + phosphate in the cytosol. dihydrofolate synthase (EC 6.3.2.12), encoded by 1158647.3.1624_11_19.peg. MetaNetX MNXR32670.
- 7,8-Dihydrofolate + NADP+ <-> Folate + NADPH in the cytosol. dihydrofolate reductase (EC 1.5.1.3), encoded by UKG_RS16175 or E6A31_RS08025 or E6A31_RS08325 or UKG_RS15005 or UKG_RS14690 or UKG_RS17870 or WP_002288392.1. MetaNetX MNXR2269.
- 5-formyltetrahydrofolate(2-) + ATP -> ADP + 5,10-Methenyltetrahydrofolate + phosphate in the cytosol. 5-Formethyltetrahydrofolate Cyclo-Ligase (EC 6.3.3.2), encoded by E6A31_RS08000 or UKG_RS15030. Rhea 10491; KEGG R02301; MetaNetX MNXR99668.
- GTP + H2O -> Formamidopyrimidine nucleoside triphosphate in the cytosol. GTP 7, 8-8, 9-Dihydrolase (EC 3.5.4.16), encoded by ade or UKG_RS10350 or UKG_RS11735. MetaNetX MNXR2834.
- Formamidopyrimidine nucleoside triphosphate + H2O -> 2,5-Diaminopyrimidine nucleoside triphosphate + Formate + H+ in the cytosol. Formamidopyrimidine Nucleoside Triphosphate 7, 8-8, 9-Dihydrolase (EC 3.5.4.16), encoded by ade or UKG_RS10350 or UKG_RS11735. MetaNetX MNXR85297.
- 2,5-Diaminopyrimidine nucleoside triphosphate -> 2,5-Diamino-6-(5-triphosphoryl-3,4-trihydroxy-2-oxopentyl)- amino-4-oxopyrimidine in the cytosol. GTP 7, 8-8, 9-Dihydrolase (EC 3.5.4.16), encoded by ade or UKG_RS10350 or UKG_RS11735. MetaNetX MNXR74388.
- 7,8-dihydroneopterin 3-triphosphate(4-) + H2O -> 2,5-Diamino-6-(5-triphosphoryl-3,4-trihydroxy-2-oxopentyl)- amino-4-oxopyrimidine in the cytosol. 2-Amino-4-Hydroxy-6- (Erythro-1, 2, 3-Trihydroxypropyl) Dihydropteridine Triphosphate 7, 8-8, 9-Dihydrolase (EC 3.5.4.16), encoded by UKG_RS11735 or UKG_RS10350 or ade. MetaNetX MNXR74304.

Genes: UKG_RS11060, WP_002287372.1, WP_002303943.1, E6A31_RS02715, 1158647.3.495.peg, UKG_RS16175, E6A31_RS08025, E6A31_RS08325, UKG_RS15005, UKG_RS14690, UKG_RS17870, WP_002288392.1, 1158647.3.1958_12.peg, 1158647.3.2023_12.peg, 1158647.3.2270_12.peg, 1158647.3.2272_12.peg, 1158647.3.2621_12.peg, 1158647.3.1624_11_19.peg, aroA, WP_002288010.1, UKG_RS17420, UKG_RS13075, E6A31_RS08000, UKG_RS15030, E6A31_RS06310, UKG_RS16770, UKG_RS07615, ade, UKG_RS10350, UKG_RS11735